One subsystem of Path2Models BMID000000140385, a genome-scale metabolic model of Anaeromyxobacter dehalogenans (strain 2CP-1 / ATCC BAA-258): 5 reactions and 16 genes.
The model assigns no subsystems; reactions are grouped by the KEGG pathway of their KEGG reaction, so a group may be only a fragment of its pathway. Arrows are two-way because the pipeline did not curate directions.

1. L-Alanine:NAD+ oxidoreductase (deaminating), EC 1.4.1.1
   H2O + L-alanine zwitterion + NAD(+) <=> H(+) + NADH(2-) + NH4(+) + pyruvate  (intracellular)
   Genes: A2cp1_1847 or A2cp1_3194 or MetaCyc_GH35_1865_MONOMER

2. L-glutamate:NAD+ oxidoreductase (deaminating), EC 1.4.1.2, 1.4.1.3, 1.4.1.4
   H2O + NAD(+) + L-glutamate <=> H(+) + NADH(2-) + NH4(+) + 2-oxoglutarate  (intracellular)
   Genes: A2cp1_2166 or A2cp1_3219 or A2cp1_0562 or A2cp1_0870 or A2cp1_1633 or A2cp1_2206

3. acetyl-CoA:phosphate acetyltransferase, EC 2.3.1.8
   CoA + acetyl phosphate(2-) <=> acetyl-CoA(4-) + phosphate  (intracellular)
   Genes: A2cp1_3087 or MetaCyc_GH35_3128_MONOMER

4. (5-L-glutamyl)-peptide:taurine 5-glutamyltransferase, EC 2.3.2.2
   taurine + (5-L-Glutamyl)-peptide <=> a peptide + 5-Glutamyl-taurine  (intracellular)
   Genes: A2cp1_4100

5. ATP:acetate phosphotransferase, EC 2.7.2.1, 2.7.2.15
   acetyl phosphate(2-) + ADP <=> acetate + ATP  (intracellular)
   Genes: A2cp1_3088 or A2cp1_4051 or MetaCyc_GH35_3129_MONOMER or MetaCyc_GH35_4107_MONOMER

Subsystem: Taurine and hypotaurine metabolism